Latilactobacillus_curvatus_ELA214388__testmultiplegenomes.RAST.fbamodel (TheMEMOLab/SalmonMicrobialGenomeAtlas_SMGA): Amino sugar and nucleotide sugar metabolism
Organism: Latilactobacillus curvatus
12 reactions and 13 genes.
The model file names no subsystems; reactions are grouped by the subsystem or pathway that their identifiers have in BiGG, VMH, KEGG or MetaCyc, so a group may be only a fragment of its pathway.

- Neu5Ac <=> Pyruvate + N-Acetyl-D-mannosamine in the cytosol_0. N Acetylneuraminate pyruvate lyase N acetyl D mannosamine forming (EC 2.7.1.59, 4.1.3.3, 4.2.1.66), encoded by Latilactobacillus_curvatus_ELA214388__testmultiplegenomes.RAST.CDS.2113.
- ATP + N-Acetyl-D-mannosamine => ADP + H+ + N-Acetylmannosamine 6-phosphate in the cytosol_0. ATP:N-acyl-D-mannosamine 6-phosphotransferase (EC 2.7.1.60), encoded by Latilactobacillus_curvatus_ELA214388__testmultiplegenomes.RAST.CDS.2046 or Latilactobacillus_curvatus_ELA214388__testmultiplegenomes.RAST.CDS.1608.
- H2O + MurNAc 6-phosphate <=> H+ + D-Lactate + N-Acetyl-D-glucosamine 6-phosphate in the cytosol_0. N acetylmuramate 6 phosphate hydro lyase N acetyl D glucosamine 6 phosphate forming (EC 4.2.1.126), encoded by Latilactobacillus_curvatus_ELA214388__testmultiplegenomes.RAST.CDS.1512.
- H2O + N-Acetyl-D-glucosamine 6-phosphate <=> Acetate + D-Glucosamine phosphate in the cytosol_0. N-Acetyl-D-glucosamine-6-phosphate amidohydrolase (EC 3.5.1.25), encoded by Latilactobacillus_curvatus_ELA214388__testmultiplegenomes.RAST.CDS.8.
- H2O + D-Glucosamine phosphate => NH3 + D-fructose-6-phosphate in the cytosol_0. D glucosamine 6 phosphate aminohydrolase ketol isomerizing (EC 3.5.99.6), encoded by Latilactobacillus_curvatus_ELA214388__testmultiplegenomes.RAST.CDS.1284.
- D-Glucosamine1-phosphate <=> D-Glucosamine phosphate in the cytosol_0. D-Glucosamine 1-phosphate 1,6-phosphomutase (EC 5.4.2.10), encoded by Latilactobacillus_curvatus_ELA214388__testmultiplegenomes.RAST.CDS.241 or Latilactobacillus_curvatus_ELA214388__testmultiplegenomes.RAST.CDS.1176.
- NADP + UDP-MurNAc <=> NADPH + H+ + UDP-N-acetylglucosamine enolpyruvate in the cytosol_0. UDP-N-acetylmuramate:NADP+ oxidoreductase (EC 1.1.1.158, 1.3.1.98), encoded by Latilactobacillus_curvatus_ELA214388__testmultiplegenomes.RAST.CDS.262.
- Acetyl-CoA + D-Glucosamine1-phosphate => CoA + H+ + N-Acetyl-D-glucosamine1-phosphate in the cytosol_0. Acetyl-CoA:D-glucosamine-1-phosphate N-acetyltransferase (EC 2.3.1.157), encoded by Latilactobacillus_curvatus_ELA214388__testmultiplegenomes.RAST.CDS.2034 and Latilactobacillus_curvatus_ELA214388__testmultiplegenomes.RAST.CDS.2034.
- UTP + N-Acetyl-D-glucosamine1-phosphate => PPi + UDP-N-acetylglucosamine in the cytosol_0. UTP:N-acetyl-alpha-D-glucosamine-1-phosphate uridylyltransferase (EC 2.7.7.23), encoded by Latilactobacillus_curvatus_ELA214388__testmultiplegenomes.RAST.CDS.2034 and Latilactobacillus_curvatus_ELA214388__testmultiplegenomes.RAST.CDS.2034.
- H2O + UDP-N-acetylglucosamine => UDP + N-Acetyl-D-mannosamine in the cytosol_0. UDP-N-acetyl-D-glucosamine 2-epimerase (EC 3.2.1.183, 5.1.3.14), encoded by Latilactobacillus_curvatus_ELA214388__testmultiplegenomes.RAST.CDS.87.
- UDP-N-acetylglucosamine <=> UDP-N-acetyl-D-mannosamine in the cytosol_0. UDP-N-acetyl-D-glucosamine 2-epimerase (EC 5.1.3.14), encoded by Latilactobacillus_curvatus_ELA214388__testmultiplegenomes.RAST.CDS.87.
- UDP-N-acetylglucosamine + Phosphoenolpyruvate => Phosphate + UDP-N-acetylglucosamine enolpyruvate in the cytosol_0. Phosphoenolpyruvate UDP N acetyl D glucosamine 1 carboxyvinyl transferase (EC 2.5.1.7), encoded by Latilactobacillus_curvatus_ELA214388__testmultiplegenomes.RAST.CDS.2048 or Latilactobacillus_curvatus_ELA214388__testmultiplegenomes.RAST.CDS.476.